Transport in an organism or community that the file does not name (part 2 of 2)
Subsystem of Metabolism of lipids (systemsomicslab/MSLipidMapper), a genome-scale metabolic model of an organism or community that the file does not name. It holds 267 reactions.
The model file names no subsystems; reactions are grouped by the subsystem or pathway that their identifiers have in BiGG, VMH, KEGG or MetaCyc, so a group may be only a fragment of its pathway.

137. CDP-Cho and DAG are converted to PC by CHPT1 at the Golgi membrane, EC 2.7.8.2
   DAG [Golgi membrane] + CDP-Cho [cytosol] => CMP [cytosol] + PC [Golgi membrane]

138. FABP1 transports fatty acids into the nucleus, EC 7.6.2.4
   FABP1:ligands of PPARA [cytosol] => FABP1:ligands of PPARA [nucleoplasm]

139. 4-cholesten-7alpha, 12alpha-diol-3-one is reduced to 5beta-cholesten-7alpha, 12alpha-diol-3-one, EC 1.1.1.2
   4CHOL7a,12aDONE [endoplasmic reticulum membrane] + H+ [cytosol] + NADPH [cytosol] => 5beta-cholesten-7alpha, 12alpha-diol-3-one [cytosol] + NADP+ [cytosol]

140. PPM1L dephosphorylates multiphospho-CERT1-2, EC 3.1.3.16
   PPM1L:VAPA/B dimer [endoplasmic reticulum membrane] + phospho-p-S,S132,T-CERT1-2 [cytosol] + 3 H2O [cytosol] => CERT1-2:PPM1L:VAPA/B dimer [endoplasmic reticulum membrane] + 3 Pi [cytosol]

141. NSDHL decarboxylates 4a-carboxy-4b-methyl-5a-cholest-8-en-3b-ol to 4a-methyl-5a-cholest-8-en-3b-ol, EC 1.1.1.170
   4a-carboxy-4b-me-5a-cholest-8-en-3b-ol [endoplasmic reticulum membrane] + NADP+ [cytosol] => NADPH [cytosol] + 4a-me-5a-cholest-8-en-3-one [endoplasmic reticulum membrane] + CO2 [cytosol]

142. HSD17B7 reduces 4a-methyl-5a-cholest-8-en-3-one to 4a-methyl-5a-cholest-8-en-3b-ol, EC 1.1.1.270
   H+ [cytosol] + NADPH [cytosol] + 4a-me-5a-cholest-8-en-3-one [endoplasmic reticulum membrane] => 4a-me-5a-cholest-8-en-3b-ol [endoplasmic reticulum membrane] + NADP+ [cytosol]

143. 25(R) THCA-CoA is translocated from the cytosol to the peroxisome
   ATP [cytosol] + 25(R) THCA-CoA [cytosol] + H2O [cytosol] => ADP [cytosol] + H+ [cytosol] + 25(R) THCA-CoA [peroxisomal matrix] + Pi [cytosol]

144. OSBPs transport 25OH-CHOL from ER membrane to plasma membrane
   25OH-CHOL [endoplasmic reticulum membrane] => 25OH-CHOL [plasma membrane]

145. Peroxisomal uptake of very long-chain fatty acyl CoA
   ATP [cytosol] + VLCFA-CoA [cytosol] + 2 H2O [cytosol] => CoA-SH [cytosol] + ADP [cytosol] + 2 H+ [cytosol] + VLCFA [peroxisomal matrix]

146. PITPNM1,2,3 exchange PI for PA
   PA [plasma membrane] + PI [endoplasmic reticulum membrane] => PA [endoplasmic reticulum membrane] + PI [plasma membrane]

147. PLPP1,2,3 dephosphorylate cytosolic sphingosine-1-phosphate
   C18-S1P [cytosol] + H2O [cytosol] => sphingosine [cytoplasm] + Pi [cytosol]

148. FA2H hydroxylates 1,2-saturated fatty acids
   2-saturated fatty acid [cytosol] + 2 H+ [cytosol] + O2 [cytosol] + 2 CYB5B:Fe2+ [endoplasmic reticulum membrane] => 2 CYB5B:Fe3+ [endoplasmic reticulum membrane] + 2-OH FA [cytosol] + H2O [cytosol]

149. Translocation of tetracosahexaenoyl-CoA to peroxisomes, EC 7.6.2.4
   ATP [endoplasmic reticulum membrane] + THA-CoA [endoplasmic reticulum lumen] => ADP [endoplasmic reticulum membrane] + THA-CoA [peroxisomal matrix] + PI [endoplasmic reticulum membrane]

150. Cholesta-7,24-dien-3beta-ol is desaturated to form cholesta-5,7,24-trien-3beta-ol
   CHdOL [endoplasmic reticulum membrane] + H+ [cytosol] + O2 [cytosol] + NADPH [cytosol] => 7dhDESOL [endoplasmic reticulum membrane] + NADP+ [cytosol] + 2 H2O [cytosol]

151. Cholesta-5,7,24-trien-3beta-ol is reduced to desmosterol, EC 1.3.1.21
   H+ [cytosol] + 7dhDESOL [endoplasmic reticulum membrane] + NADPH [cytosol] => DESMOL [endoplasmic reticulum membrane] + NADP+ [cytosol]

152. Reduction of desmosterol to cholesterol, EC 1.3.1.72
   DESMOL [endoplasmic reticulum membrane] + H+ [cytosol] + NADPH [cytosol] => NADP+ [cytosol] + CHOL [endoplasmic reticulum membrane]

153. PI is hydrolyzed to 1-acyl LPI by PLA2[15], EC 3.1.1.4
   H2O [extracellular region] + PI [plasma membrane] => LCFA(-) [plasma membrane] + 1-acyl LPI [plasma membrane]

154. MCAT transfers Mal from Mal-CoA to NDUFAB1, EC 2.3.1.39
   Malonyl-CoA [mitochondrial matrix] + phospho-NDUFAB1 [mitochondrial inner membrane] => CoA-SH [mitochondrial matrix] + phospho-NDUFAB1 [mitochondrial inner membrane]

155. ABHD3 hydrolyses LPC(14:0) to 1AGPC, EC 3.1.1.32
   LPC(14:0) [plasma membrane] + H2O [cytosol] => RCOO- [cytosol] + 1AGPC [plasma membrane]

156. ACBD4,5 bind MCFA-CoA and LCFA-CoA
   MCFA-CoA, LCFA-CoA [peroxisomal matrix] + ACBD5,(ACBD4) [peroxisomal membrane] => ACBD4,5:LCFA-CoA, MCFA-CoA [peroxisomal membrane]

157. PTGS2 dimer binds PTGS2 inhibitors
   PTGS2 dimer [endoplasmic reticulum membrane] + PTGS2 inhibitors [cytosol] => PTGS2 dimer:PTGS2 inhibitors [endoplasmic reticulum membrane]

158. SBF1 binds MTMR2
   MTMR2 [cytosol] + SBF1 [endoplasmic reticulum membrane] => MTMR2:SBF1 [endoplasmic reticulum membrane]

159. DDHD1,2 hydrolyse PA
   PA [plasma membrane] + H2O [cytosol] => LCFA(-) [plasma membrane] + 1-acyl LPA [plasma membrane]

160. THEM86B hydrolyses PMCHO, PMETAM
   PMCHO, PMETAM [endoplasmic reticulum membrane] + H2O [cytosol] => GPCHO, GPETAM [endoplasmic reticulum membrane] + fatty aldehyde [cytosol]

161. HMGCR dimer binds statins
   statins [cytosol] + HMGCR dimer [endoplasmic reticulum membrane] => HMGCR dimer:statins [endoplasmic reticulum membrane]

162. ST8SIA5 transfers Neu5Ac to gangliosides, EC 2.4.3.8
   CMP-Neu5Ac [Golgi lumen] + GM1b,GD1a,GD3,GT1b [Golgi membrane] => CMP [Golgi lumen] + H+ [Golgi lumen] + GQ1b,GT3,GD1c,GT1a [Golgi membrane]

163. PI(4,5)P2 is dephosphorylated to PI4P by OCRL/INPP5E at the Golgi membrane, EC 3.1.3.36
   H2O [cytosol] + PI(4,5)P2 [Golgi membrane] => PI4P [Golgi membrane] + Pi [cytosol]

164. PI4P is phosphorylated to PI(3,4)P2 by PIK3C2A/G at the Golgi membrane, EC 2.7.1.154
   ATP [cytosol] + PI4P [Golgi membrane] => ADP [cytosol] + PI(3,4)P2 [Golgi membrane]

165. PI(3,4)P2 is dephosphorylated to PI4P by TPTE2 at the Golgi membrane
   PI(3,4)P2 [Golgi membrane] + H2O [cytosol] => PI4P [Golgi membrane] + Pi [cytosol]

166. OSBP exchanges 25OH-CHOL with PI4P from ER membrane to Golgi membrane
   25OH-CHOL [endoplasmic reticulum membrane] + PI4P [Golgi membrane] => 25OH-CHOL [Golgi membrane] + PI4P [endoplasmic reticulum membrane]

167. PI4P is dephosphorylated to PI by SACM1L at the Golgi membrane
   PI4P [Golgi membrane] => PI [Golgi membrane] + Pi [cytosol]

168. MFSD2A transports LPC from extracellular region to plasma membrane
   Na+ [extracellular region] + LPC (22:6) [extracellular region] => LPC (22:6) [cytosol] + Na+ [cytosol]

169. S2P hydrolyzes SREBP1A,1C,2, EC 3.4.24.11, 3.4.24.14, 3.4.24.17, 3.4.24.18, 3.4.24.19, 3.4.24.21, 3.4.24.22, 3.4.24.23, 3.4.24.24, 3.4.24.3, 3.4.24.34, 3.4.24.35, 3.4.24.37, 3.4.24.55, 3.4.24.56, 3.4.24.57, 3.4.24.59, 3.4.24.61, 3.4.24.65, 3.4.24.69, 3.4.24.7, 3.4.24.70, 3.4.24.71, 3.4.24.72
   SREBF1A,1C,2 cleaved by S1P [Golgi membrane] => SREBF1A,1C,2 cleaved by S2P [cytosol]

170. p-Y389,400-RUFY1 translocates from cytosol to early endosome membrane
   phospho-p-Y389,400-RUFY1 [cytosol] => phospho-p-Y389,400-RUFY1 [early endosome membrane]

171. FITM1 binds TAGs
   FITM1 [endoplasmic reticulum membrane] + TAG [cytosol] => FITM1:TAGs [endoplasmic reticulum membrane]

172. G3P is acylated to 1-acyl LPA by GPAM/GPAT2 (OM), EC 2.3.1.15
   acyl-CoA [cytosol] + G3P [cytosol] => CoA-SH [cytosol] + 1-acyl LPA [mitochondrial outer membrane]

173. 1-acyl LPA is acylated to PA by AGPAT5 (OM), EC 2.3.1.51
   acyl-CoA [cytosol] + 1-acyl LPA [mitochondrial outer membrane] => PA [mitochondrial outer membrane] + CoA-SH [cytosol]

174. PA is hydrolyzed to 1-acyl LPA by PLA2[1] (OM), EC 3.1.1.4
   PA [mitochondrial outer membrane] + H2O [cytosol] => LCFA(-) [mitochondrial outer membrane] + 1-acyl LPA [mitochondrial outer membrane]

175. NSDHL decarboxylates 4a-carboxy-5a-cholest-8-ene-3b-ol to 5a-cholest-8-en-3-one, EC 1.1.1.170
   NADP+ [cytosol] + 4a-carboxy-5a-cholest-8-en-3b-ol [endoplasmic reticulum membrane] => NADPH [cytosol] + 5a-cholest-8-en-3-one [endoplasmic reticulum membrane] + CO2 [cytosol]

176. HSD17B7 reduces 5a-cholest-8-en-3-one to ZYMSTNL, EC 1.1.1.270
   H+ [cytosol] + NADPH [cytosol] + 5a-cholest-8-en-3-one [endoplasmic reticulum membrane] => NADP+ [cytosol] + ZYMSTNL [endoplasmic reticulum membrane]

177. SLCO1B3 transports ALB:(GCCA, TCCA) from extracellular region to cytosol
   GCCA, TCCA [extracellular region] => GCCA, TCCA [cytosol]

178. LIPH, I hydrolyse PA to 2-acyl LPA
   PA [plasma membrane] + H2O [extracellular region] => LCFA(-) [plasma membrane] + 2-acyl LPA [plasma membrane]

179. UGCG transfers glucose to ceramide, EC 2.4.1.80
   UDP-Glc [Golgi lumen] + CERA-d18 [Golgi membrane] => UDP [Golgi lumen] + GlcCer [Golgi membrane] + H+ [Golgi lumen]

180. B4GALT5/6 transfer Gal to GlcCer, EC 2.4.1.274
   UDP-Gal [Golgi lumen] + GlcCer [Golgi membrane] => LacCer-d18 [Golgi membrane] + UDP [Golgi lumen] + H+ [Golgi lumen]

181. B3GNT5 transfers GlcNAc to LacCer, EC 2.4.1.206
   LacCer-d18 [Golgi membrane] + UDP-GlcNAc [Golgi lumen] => UDP [Golgi lumen] + Lc3Cer [Golgi membrane] + H+ [Golgi lumen]

182. A4GALT transfers galactose to LacCer, EC 2.4.1.228
   UDP-Gal [Golgi lumen] + LacCer-d18 [Golgi membrane] => Gb3Cer [Golgi membrane] + UDP [Golgi lumen] + H+ [Golgi lumen]

183. STAR mediates CHOL translocation from cytosol to mitochondrial intermembrane space
   STARD3:STARD3NL, STARD4,6:CHOL [cytosol] => STARD3:STARD3NL, STARD4,6 [cytosol] + CHOL [mitochondrial inner membrane]

184. Oxidation of cholesterol to 22beta-hydroxycholesterol, EC 1.14.15.6
   NADPH [mitochondrial matrix] + CHOL [mitochondrial inner membrane] + H+ [mitochondrial matrix] + O2 [mitochondrial matrix] => NADP+ [mitochondrial matrix] + H2O [mitochondrial matrix] + 22b-HCHOL [mitochondrial inner membrane]

185. Oxidation of 22beta-hydroxycholesterol to 20alpha,22beta-hydroxycholesterol, EC 1.14.15.6
   NADPH [mitochondrial matrix] + H+ [mitochondrial matrix] + O2 [mitochondrial matrix] + 22b-HCHOL [mitochondrial inner membrane] => NADP+ [mitochondrial matrix] + H2O [mitochondrial matrix] + 20a,22b-DHCHOL [mitochondrial inner membrane]

186. PI is phosphorylated to PI4P by PI4KB at the Golgi membrane, EC 2.7.1.67
   ATP [cytosol] + PI [Golgi membrane] => ADP [cytosol] + PI4P [Golgi membrane]

187. PI is phosphorylated to PI4P by PI4KA/2B at the ER membrane, EC 2.7.1.67
   ATP [cytosol] + PI [endoplasmic reticulum membrane] => ADP [cytosol] + PI4P [endoplasmic reticulum membrane]

188. PI is phosphorylated to PI4P by PI4KA/2A/2B at the Golgi membrane, EC 2.7.1.67
   ATP [cytosol] + PI [Golgi membrane] => ADP [cytosol] + PI4P [Golgi membrane]

189. B4GALNT1 dimer transfers GalNAc to gangliosides, EC 2.4.1.92
   UDP-GalNAc [Golgi lumen] + GD3,GM3,GT3,SM3,LacCer [Golgi membrane] => GD2,GM2, GA2,GT2,SM2 [Golgi membrane] + UDP [Golgi lumen] + H+ [Golgi lumen]

190. PLD6 dimer hydrolyses cardiolipin to PA and PG
   cardiolipin [mitochondrial outer membrane] + H2O [mitochondrial intermembrane space] => PA [mitochondrial outer membrane] + PG [mitochondrial outer membrane]

191. SMPD4 hydrolyzes sphingomyelin (ER membrane), EC 3.1.4.12
   SPHM d18:1 [endoplasmic reticulum membrane] + H2O [endoplasmic reticulum lumen] => ChoP [endoplasmic reticulum lumen] + H+ [cytosol] + CERA [endoplasmic reticulum membrane]

192. UGT8 transfers Gal from UDP-Gal to CERA, EC 2.4.1.47
   UDP-Gal [endoplasmic reticulum lumen] + CERA [endoplasmic reticulum membrane] => UDP [endoplasmic reticulum lumen] + GalCer [endoplasmic reticulum membrane] + H+ [endoplasmic reticulum lumen]

193. CERT1-2 transfers CERA from the ER membrane to the Golgi membrane
   CERA [endoplasmic reticulum membrane] => CERA [Golgi membrane]

194. ACER2 hydrolyzes ceramide (Golgi), EC 3.5.1.23
   CERA [Golgi membrane] + H2O [cytosol] => RCOO- [cytosol] + SPG [cytosol]

195. SPHK1 phosphorylates sphingoid
   ATP [cytosol] + SPG [cytosol] => S1P [cytoplasm] + ADP [cytosol] + H+ [cytosol]

196. SGPP1,2 dephosphorylate sphingoid-1-phosphates
   S1P [cytoplasm] + H2O [cytosol] => Pi [cytosol] + SPG [cytosol]

197. SPHK2 phosphorylates sphingoid
   ATP [cytosol] + SPG [cytosol] => S1P [cytoplasm] + ADP [cytosol] + H+ [cytosol]

198. SPNS2,MFSD2B transport S1P from cytosol to extracellular region
   S1P [cytoplasm] => S1P [extracellular region]

199. ACER1 hydrolyzes ceramide (endoplasmic reticulum), EC 3.5.1.23
   H2O [cytosol] + CERA [endoplasmic reticulum membrane] => RCOO- [cytosol] + SPG [cytosol]

200. PC is hydrolyzed to 1-acyl LPC by PLB1, EC 3.1.1.4
   H2O [extracellular region] + PC [plasma membrane] => LCFA(-) [plasma membrane] + 1-acyl LPC [plasma membrane]

201. SMPD2 and 3 hydrolyze sphingomyelin (plasma membrane), EC 3.1.4.12
   SPHM d18:1 [plasma membrane] + H2O [cytosol] => CERA [plasma membrane] + H+ [cytosol] + ChoP [plasma membrane]

202. PI is phosphorylated to PI4P by PI4K2A/B at the plasma membrane, EC 2.7.1.67
   ATP [cytosol] + PI [plasma membrane] => ADP [cytosol] + PI4P [plasma membrane]

203. CUBN binds GC:25(OH)D
   GC:25(OH)D [extracellular region] + CUBN [plasma membrane] => CUBN:GC:25(OH)D [plasma membrane]

204. LRP2-mediated uptake of extracellular CUBN:GC:25(OH)D
   CUBN:GC:25(OH)D [plasma membrane] => CUBN:GC:25(OH)D [cytosol]

205. Endocytic translocation of CUBN:GC:25(OH)D to lysosomal lumen
   CUBN:GC:25(OH)D [cytosol] => CUBN:GC:25(OH)D [lysosomal lumen]

206. ST6GALNAC5,6 transfer Neu5Ac to GM1b, EC 2.4.3.3
   CMP-Neu5Ac [Golgi lumen] + GM1b [Golgi membrane] => CMP [Golgi lumen] + GD1alpha [Golgi membrane] + H+ [Golgi lumen]

207. 3,7,24THCA-CoA is translocated from the cytosol to the peroxisome
   ATP [cytosol] + H2O [cytosol] + 3,7,24THCA-CoA [cytosol] => ADP [cytosol] + H+ [cytosol] + 3,7,24THCA-CoA [peroxisomal matrix] + Pi [cytosol]

208. SAMD8 transfers phosphatidyl from PE onto C16DH CER, EC 2.7.8.48
   PE [endoplasmic reticulum lumen] + C16DH CER [endoplasmic reticulum lumen] => DAG [endoplasmic reticulum membrane] + CPE [endoplasmic reticulum lumen]

209. ASA- acetylates PTGS2
   ASA- [cytosol] + PTGS2 dimer [endoplasmic reticulum membrane] => ST [cytosol] + Ac-PTGS2 dimer [endoplasmic reticulum membrane]

210. PLA2G4A (cPLA2) hydrolyzes phosphatidylcholine, EC 3.1.1.4
   AA-PC [endoplasmic reticulum membrane] + H2O [cytosol] => AA [cytosol] + H+ [cytosol] + LysoPtdCho [endoplasmic reticulum membrane]

211. PNPLA6 hydrolyzes LysoPtdCho, EC 3.1.1.5
   H2O [cytosol] + LysoPtdCho [endoplasmic reticulum membrane] => LCFA(-) [endoplasmic reticulum membrane] + GPCho [cytosol]

212. CIDEA:CIDEC binds lipid droplets
   CIDEA:CIDEC [cytosol] + lipid droplet [lipid droplet] => CIDEA:CIDEC:lipid droplet [lipid droplet]

213. PI:PITPNB is transported from the ER membrane to the Golgi membrane
   PI:PITPNB [endoplasmic reticulum membrane] => PI:PITPNB [Golgi membrane]

214. CYP2R1 25-hydroxylates VD3 to 25(OH)D
   VD3 [endoplasmic reticulum membrane] + H+ [cytosol] + O2 [cytosol] + NADPH [cytosol] => 25(OH)D [endoplasmic reticulum membrane] + NADP+ [cytosol] + H2O [cytosol]

215. PA is converted to CDP-DAG by CDS2, EC 2.7.7.41
   PA [mitochondrial inner membrane] + CTP [mitochondrial matrix] => PPi [mitochondrial matrix] + CDP-DAG [mitochondrial inner membrane]

216. PG and CDP-DAG are converted to CL by CRLS1, EC 2.7.8.41
   PG [mitochondrial inner membrane] + CDP-DAG [mitochondrial inner membrane] => cardiolipin [mitochondrial inner membrane] + CMP [mitochondrial matrix]

217. PI(3,5)P2 is dephosphorylated to PI5P by MTM proteins at the early endosome membrane, EC 3.1.3.95
   PI(3,5)P2 [early endosome membrane] + H2O [cytosol] => Pi [cytosol] + PI5P [early endosome membrane]

218. FUT1,2 transfer fucose to gangliosides
   GDP-Fuc [Golgi lumen] + GM1,GA1 [Golgi membrane] => Fuc-GM1, Fuc-GA1 [Golgi membrane] + GDP [Golgi lumen] + H+ [Golgi lumen]

219. PI(3,5)P2 is dephosphorylated to PI5P by MTM proteins at the late endosome membrane, EC 3.1.3.95
   PI(3,5)P2 [late endosome membrane] + H2O [cytosol] => PI5P [late endosome membrane] + Pi [cytosol]

220. SREBP1A,1C,2 translocates to the nucleus
   SREBP1A,1C,2:Importin beta-1 [cytosol] => SREBP1A,1C,2:Importin beta-1 [nucleoplasm]

221. PTGS2 dimer binds PTGS inhibitors
   PTGS2 dimer [endoplasmic reticulum membrane] + PTGS inhibitors [cytosol] => PTGS2 dimer:PTGS inhibitors [endoplasmic reticulum membrane]

222. TM7SF2 reduces 4,4-diMeCholesta-8,14-dien-3-ol to 4,4-diMe5-cholest-8-en-3-ol, EC 1.3.1.70
   H+ [cytosol] + 4,4-diMe-8,14-cholestadien-3b-ol [endoplasmic reticulum membrane] + NADPH [cytosol] => 4,4-diMe-5-cholest-8-en-3-ol [endoplasmic reticulum membrane] + NADP+ [cytosol]

223. PI is phosphorylated to PI3P by PIK3C2A/3 at the Golgi membrane, EC 2.7.1.137
   ATP [cytosol] + PI [Golgi membrane] => ADP [cytosol] + PI3P [Golgi membrane]

224. DLCL is acylated to MLCL by LCLAT1 (ER)
   acyl-CoA [cytosol] + DLCL [endoplasmic reticulum membrane] => CoA-SH [cytosol] + MLCL [endoplasmic reticulum membrane]

225. MLCL is acylated to CL by LCLAT1 (ER)
   acyl-CoA [cytosol] + MLCL [endoplasmic reticulum membrane] => CL [endoplasmic reticulum membrane] + CoA-SH [cytosol]

226. PI is hydrolyzed to 1-acyl LPI by PLA2[12], EC 3.1.1.4
   PI [endoplasmic reticulum membrane] + H2O [cytosol] => LCFA(-) [endoplasmic reticulum membrane] + 1-acyl LPI [endoplasmic reticulum membrane]

227. PC is hydrolyzed to 1-acyl LPC by PLA2[16], EC 3.1.1.4
   H2O [extracellular region] + PC [plasma membrane] => LCFA(-) [plasma membrane] + 1-acyl LPC [plasma membrane]

228. PTGS1,2 dimers bind PTGS Inhibitors
   PTGS1 dimer [endoplasmic reticulum membrane] + PTGS2 dimer [endoplasmic reticulum membrane] + PTGS inhibitors [cytosol] => PTGS2 dimer:PTGS inhibitors [endoplasmic reticulum membrane] + PTGS1 dimer:PTGS Inhibitors [endoplasmic reticulum membrane]

229. ABCC1,ABCG2 transport C18-S1P to extracellular region
   ATP [cytosol] + C18-S1P [cytosol] + H2O [cytosol] => ADP [cytosol] + H+ [cytosol] + Pi [cytosol] + C18-S1P [extracellular region]

230. PLPP1 dephosphorylates extracellular sphingosine-1-phosphate
   H2O [extracellular region] + C18-S1P [extracellular region] => sphingosine [cytoplasm] + Pi [extracellular region]

231. GAL3ST1 transfers sulfate to GalCer,LacCer, EC 2.8.2.11
   PAPS [Golgi lumen] + GalCer,LacCer [Golgi membrane] => SM3,SM4 [Golgi membrane] + PAP [Golgi lumen] + H+ [Golgi lumen]

232. PMP34-mediated exchange of cytosolic ATP for peroxisomal AMP
   ATP [cytosol] + AMP [peroxisomal matrix] => AMP [cytosol] + ATP [peroxisomal matrix]

233. PI(3,5)P2 is dephosphorylated to PI5P by MTMR2:SBF1, EC 3.1.3.95
   PI(3,5)P2 [endoplasmic reticulum membrane] + H2O [cytosol] => PI5P [endoplasmic reticulum membrane] + Pi [cytosol]

234. PI(3,5)P2 is dephosphorylated to PI3P by FIG4 at the late endosome membrane
   PI(3,5)P2 [late endosome membrane] + H2O [cytosol] => Pi [cytosol] + PI3P [late endosome membrane]

235. PI is phosphorylated to PI4P by PI4K2A/B at the early endosome membrane, EC 2.7.1.67
   ATP [cytosol] + PI [early endosome membrane] => PI4P [early endosome membrane] + ADP [cytosol]

236. PI4P is phosphorylated to PI(3,4)P2 by PIK3C2A at the early endosome membrane, EC 2.7.1.154
   ATP [cytosol] + PI4P [early endosome membrane] => ADP [cytosol] + PI(3,4)P2 [early endosome membrane]

237. PI(3,4)P2 is dephosphorylated to PI3P by INPP4A/B at the early endosome membrane, EC 3.1.3.66
   H2O [cytosol] + PI(3,4)P2 [early endosome membrane] => PI3P [early endosome membrane] + Pi [cytosol]

238. PTGS1 dimer binds PTGS1 Inhibitors
   PTGS1 dimer [endoplasmic reticulum membrane] + PTGS1 Inhibitors [cytosol] => PTGS1 dimer:PTGS1 Inhibitors [endoplasmic reticulum membrane]

239. Squalene 2,3-epoxide cyclizes, forming lanosterol, EC 5.4.99.7
   SQOX [cytosol] => LAN [endoplasmic reticulum membrane]

240. CYP51A1 demethylates LAN, EC 1.14.14.1
   LAN [endoplasmic reticulum membrane] + 3 H+ [cytosol] + 3 O2 [cytosol] + 3 NADPH [cytosol] => 4,4DMCHtOL [endoplasmic reticulum membrane] + 3 NADP+ [cytosol] + HCOOH [cytosol] + 4 H2O [cytosol]

241. 4,4-dimethylcholesta-8(9),14,24-trien-3beta-ol is reduced to 4,4-dimethylcholesta-8(9),24-dien-3beta-ol [TM7SF2], EC 1.3.1.70
   4,4DMCHtOL [endoplasmic reticulum membrane] + H+ [cytosol] + NADPH [cytosol] => NADP+ [cytosol] + 14DMLANOL [endoplasmic reticulum membrane]

242. 4,4-dimethylcholesta-8(9),24-dien-3beta-ol is oxidized to 4-methyl,4-carboxycholesta-8(9),24-dien-3beta-ol, EC 1.14.18.9
   3 H+ [cytosol] + 3 O2 [cytosol] + 3 NADPH [cytosol] + 14DMLANOL [endoplasmic reticulum membrane] => 4C4MZYMOL [endoplasmic reticulum membrane] + 3 NADP+ [cytosol] + 4 H2O [cytosol]

243. 4-methyl,4-carboxycholesta-8(9),24-dien-3beta-ol is decarboxylated and oxidized to form 4-methylcholesta-8(9),24-dien-3-one, EC 1.1.1.170
   4C4MZYMOL [endoplasmic reticulum membrane] + NADP+ [cytosol] => H+ [cytosol] + dh4MZYMOL [endoplasmic reticulum membrane] + NADPH [cytosol] + CO2 [cytosol]

244. 4-methylcholesta-8(9),24-dien-3-one is reduced to 4-methylcholesta-8(9),24-dien-3beta-ol, EC 1.1.1.270
   H+ [cytosol] + dh4MZYMOL [endoplasmic reticulum membrane] + NADPH [cytosol] => 4MZYMOL [endoplasmic reticulum membrane] + NADP+ [cytosol]

245. 4-methylcholesta-8(9),24-dien-3beta-ol is oxidized to 4-carboxycholesta-8(9),24-dien-3beta-ol, EC 1.14.18.9
   3 H+ [cytosol] + 3 O2 [cytosol] + 4MZYMOL [endoplasmic reticulum membrane] + 3 NADPH [cytosol] => 4CZYMOL [endoplasmic reticulum membrane] + 3 NADP+ [cytosol] + 4 H2O [cytosol]

246. 4-carboxycholesta-8(9),24-dien-3beta-ol is decarboxylated and oxidized to form cholesta-8(9),24-dien-3-one (zymosterone), EC 1.1.1.170
   4CZYMOL [endoplasmic reticulum membrane] + NAD+ [cytosol] => NADH [cytosol] + H+ [cytosol] + ZYMONE [endoplasmic reticulum membrane] + CO2 [cytosol]

247. Zymosterone (cholesta-8(9),24-dien-3-one) is reduced to zymosterol (cholesta-8(9),24-dien-3beta-ol), EC 1.1.1.270
   H+ [cytosol] + NADPH [cytosol] + ZYMONE [endoplasmic reticulum membrane] => NADP+ [cytosol] + ZYMOL [endoplasmic reticulum membrane]

248. DHCR24 reduces ZYMOL to ZYMSTNL, EC 1.3.1.72
   H+ [cytosol] + NADPH [cytosol] + ZYMOL [endoplasmic reticulum membrane] => NADP+ [cytosol] + ZYMSTNL [endoplasmic reticulum membrane]

249. DHCR24 reduces LAN to 24,25-dhLAN, EC 1.3.1.72
   LAN [endoplasmic reticulum membrane] + H+ [cytosol] + NADPH [cytosol] => 24,25-dhLAN [endoplasmic reticulum membrane] + NADP+ [cytosol]

250. PG is hydrolyzed to 1-acyl LPG by PLA2G4B (IM), EC 3.1.1.4
   PG [mitochondrial inner membrane] + H2O [mitochondrial matrix] => 1-acyl LPG [mitochondrial inner membrane] + LCFA(-) [mitochondrial inner membrane]

251. 1-acyl LPG is acylated to PG by CRLS1 (IM), EC 2.3.1.51
   1-acyl LPG [mitochondrial inner membrane] + acyl-CoA [mitochondrial matrix] => CoA-SH [mitochondrial matrix] + PG [mitochondrial inner membrane]

252. PG is hydrolysed to 2-acyl LPG by PLA2G4B (IM), EC 3.1.1.32
   PG [mitochondrial inner membrane] + H2O [mitochondrial matrix] => 2-acyl LPG [mitochondrial inner membrane] + LCFA(-) [mitochondrial inner membrane]

253. 2-acyl LPG is acylated to PG by CRLS1 (IM), EC 2.3.1.52
   2-acyl LPG [mitochondrial inner membrane] + acyl-CoA [mitochondrial matrix] => CoA-SH [mitochondrial matrix] + PG [mitochondrial inner membrane]

254. SLC10A2 transports bile salts and acids and Na+ from extracellular region to cytosol
   Na+ [extracellular region] + bile salts and acids [extracellular region] => bile salts and acids [cytosol] + Na+ [cytosol]

255. SLC51A:SLC51B transports bile salts from cytosol to extracellular region
   bile salts and acids [cytosol] => bile salts and acids [extracellular region]

256. Transport (influx) of bile salts and acids by OATP-A
   bile salts and acids [extracellular region] => bile salts and acids [cytosol]

257. ABCC3 transports bile salts from cytosol to extracellular region
   ATP [cytosol] + bile salts and acids [cytosol] => bile salts and acids [extracellular region] + ADP [cytosol] + Pi [cytosol]

258. SLC10A1 co-transport bile salts and Na+ from extracellular region to cytosol
   2 Na+ [extracellular region] + bile salts and acids [extracellular region] => bile salts and acids [cytosol] + 2 Na+ [cytosol]

259. SLC25A20 exports excess acyl-CAR
   Acyl-CAR [mitochondrial matrix] + CAR [mitochondrial intermembrane space] => CAR [mitochondrial matrix] + Acyl-CAR [mitochondrial intermembrane space]

260. Exchange of acylcarnitine and carnitine across the inner mitochondrial membrane
   CAR [mitochondrial matrix] + Acyl-CAR [mitochondrial intermembrane space] => Acyl-CAR [mitochondrial matrix] + CAR [mitochondrial intermembrane space]

261. CPT1B transfers PALM to CAR, EC 2.3.1.21
   PALM-CoA [cytosol] + CAR [mitochondrial intermembrane space] => CoA-SH [cytosol] + L-PCAR [mitochondrial intermembrane space]

262. CPT1A transfers PALM to CAR, EC 2.3.1.21
   PALM-CoA [cytosol] + CAR [mitochondrial intermembrane space] => CoA-SH [cytosol] + L-PCAR [mitochondrial intermembrane space]

263. PG is hydrolyzed to 1-acyl LPG by PLA2G2A, EC 3.1.1.4
   PG [endoplasmic reticulum membrane] + H2O [cytosol] => LCFA(-) [endoplasmic reticulum membrane] + 1-acyl LPG [endoplasmic reticulum membrane]

264. 1-acyl LPG is acylated to PG by LPGAT, EC 2.3.1.51
   acyl-CoA [cytosol] + 1-acyl LPG [endoplasmic reticulum membrane] => CoA-SH [cytosol] + PG [endoplasmic reticulum membrane]

265. PG is hydrolyzed to 2-acyl LPG by PLA2[14], EC 3.1.1.32
   PG [endoplasmic reticulum membrane] + H2O [cytosol] => LCFA(-) [endoplasmic reticulum membrane] + 2-acyl LPG [endoplasmic reticulum membrane]

266. 2-acyl LPG is acylated to PG by LPGAT, EC 2.3.1.52
   acyl-CoA [cytosol] + 2-acyl LPG [endoplasmic reticulum membrane] => CoA-SH [cytosol] + PG [endoplasmic reticulum membrane]

267. PG is hydrolyzed to 1-acyl LPG by PLA2[1], EC 3.1.1.4
   PG [endoplasmic reticulum membrane] + H2O [cytosol] => LCFA(-) [endoplasmic reticulum membrane] + 1-acyl LPG [endoplasmic reticulum membrane]